One subsystem of Prochlorococcus_marinus_subsp._pastoris_str._CCMP1986_SEED_model (yw595/SEED), a genome-scale metabolic model of Prochlorococcus marinus subsp. pastoris str. CCMP1986: 3 reactions and 3 genes.
The model file names no subsystems; reactions are grouped by the subsystem or pathway that their identifiers have in BiGG, VMH, KEGG or MetaCyc, so a group may be only a fragment of its pathway.

reaction | equation | compartment | EC | gene rule | PMID
gamma-L-Glutamyl-L-cysteine:glycine ligase (ADP-forming) | ATP + Glycine + gamma-Glutamylcysteine => ADP + Phosphate + GSH + H+ | cytosol | 6.3.2.3 | peg.178 | -
Glutathione:hydrogen-peroxide oxidoreductase | H2O2 + 2 GSH => 2 H2O + Oxidized glutathione | cytosol | 1.11.1.9 | peg.1002 | -
glutathione:NADP+ oxidoreductase | NADP + 2 GSH <=> NADPH + H+ + Oxidized glutathione | cytosol | 1.8.1.7 | peg.564 | -

Genes: peg.1002, peg.178, peg.564

Subsystem: Glutathione Redox Metabolism 3